Murein Biosynthesis in an organism or community that the file does not name
Subsystem of JX_bin_16_pep (JianfengLiu1/Biohydrogen_GEMs_iMeta), a genome-scale metabolic model of an organism or community that the file does not name. It holds 12 reactions and 5 genes.
The model file names no subsystems; reactions are grouped by the subsystem or pathway that their identifiers have in BiGG, VMH, KEGG or MetaCyc, so a group may be only a fragment of its pathway.

- N-Acetyl-D-mannosamine + H2O + Phosphoenolpyruvate <-> N-Acetylneuraminate + Phosphate in the cytosol. N-Acetylneuraminate pyruvate-lyase (EC 2.5.1.56), no gene assigned.
- H2O + Two linked disacharide pentapeptide and tripeptide murein units (uncrosslinked, middle of chain) -> D-Alanine + Two linked disacharide tetrapeptide and tripeptide murein units (uncrosslinked, middle of chain) in the periplasm. Murein D,D-carboxypeptidase (murein5p3p) (periplasm) (EC 3.4.16.4), encoded by JX_bin_16_GM000585.
- 2 Undecaprenyl-diphospho-N-acetylmuramoyl-(N-acetylglucosamine)-L-ala-D-glu-meso-2,6-diaminopimeloyl-D-ala-D-ala [cytosol] -> 2 H+ [cytosol] + Two linked disacharide pentapeptide murein units (uncrosslinked, middle of chain) [periplasm] + 2 Undecaprenyl diphosphate [cytosol]. Murein polymerizing transglycosylase, encoded by JX_bin_16_GM000760 or JX_bin_16_GM000959 or JX_bin_16_GM001470.
- Two linked disacharide pentapeptide murein units (uncrosslinked, middle of chain) -> D-Alanine + Two disacharide linked murein units, pentapeptide crosslinked tetrapeptide (A2pm->D-ala) (middle of chain) in the periplasm. Murein crosslinking transpeptidase 1A:(A2pm->D-ala) (periplasm), encoded by JX_bin_16_GM000745 or JX_bin_16_GM000760.
- H2O + Two disacharide linked murein units, pentapeptide crosslinked tetrapeptide (A2pm->D-ala) (middle of chain) -> D-Alanine + Two disacharide linked murein units, tetrapeptide corsslinked tetrapeptide (A2pm->D-ala) (middle of chain) in the periplasm. Murein D,D-carboxypeptidase (murein5px4p) (periplasm) (EC 3.4.16.4), encoded by JX_bin_16_GM000585.
- Two linked disacharide pentapeptide murein units (uncrosslinked, middle of chain) -> D-Alanyl-D-alanine + Two disacharide linked murein units, pentapeptide corsslinked tripeptide (A2pm->A2pm) (middle of chain) in the periplasm. Murein crosslinking transpeptidase 1B:(A2pm->A2pm) (periplasm), encoded by JX_bin_16_GM000745 or JX_bin_16_GM000760.
- H2O + Two disacharide linked murein units, pentapeptide corsslinked tripeptide (A2pm->A2pm) (middle of chain) -> D-Alanyl-D-alanine + Two disacharide linked murein units, tripeptide crosslinked tripeptide (A2pm->A2pm) (middle of chain) in the periplasm. Murein L,D-carboxypeptidase (murein5px3p) (periplasm) (EC 3.4.17.13), no gene assigned.
- H2O + Two linked disacharide pentapeptide murein units (uncrosslinked, middle of chain) -> D-Alanine + Two linked disacharide pentapeptide and tetrapeptide murein units (uncrosslinked, middle of chain) in the periplasm. Murein D,D-carboxypeptidase (murein5p5p) (periplasm) (EC 3.4.16.4), encoded by JX_bin_16_GM000585.
- H2O + Two linked disacharide pentapeptide and tetrapeptide murein units (uncrosslinked, middle of chain) -> D-Alanine + Two linked disacharide tetrapeptide murein units (uncrosslinked, middle of chain) in the periplasm. Murein D,D-carboxypeptidase (murein5p4p) (periplasm) (EC 3.4.16.4), encoded by JX_bin_16_GM000585.
- Two linked disacharide pentapeptide murein units (uncrosslinked, middle of chain) [periplasm] + Undecaprenyl-diphospho-N-acetylmuramoyl-(N-acetylglucosamine)-L-ala-D-glu-meso-2,6-diaminopimeloyl-D-ala-D-ala [cytosol] -> H+ [cytosol] + Three linked disacharide pentapeptide murein units (uncrosslinked, middle of chain) [periplasm] + Undecaprenyl diphosphate [cytosol]. Murein polymerizing transglycosylase 2 (three linked units), encoded by JX_bin_16_GM000760 or JX_bin_16_GM000959.
- Three linked disacharide pentapeptide murein units (uncrosslinked, middle of chain) -> 2 D-Alanine + Three disacharide linked murein units (pentapeptide crosslinked tetrapeptide (A2pm->D-ala) tetrapeptide corsslinked tetrapeptide (A2pm->D-ala)) (middle of chain) in the periplasm. Murein crosslinking transpeptidase 1A:(A2pm->D-ala) (periplasm), encoded by JX_bin_16_GM000745 or JX_bin_16_GM000760.
- H2O + Three disacharide linked murein units (pentapeptide crosslinked tetrapeptide (A2pm->D-ala) tetrapeptide corsslinked tetrapeptide (A2pm->D-ala)) (middle of chain) -> D-Alanine + Three disacharide linked murein units (tetrapeptide crosslinked tetrapeptide (A2pm->D-ala) & tetrapeptide corsslinked tetrapeptide (A2pm->D-ala)) (middle of chain) in the periplasm. Murein D,D-carboxypeptidase (murein5px4px4p) (periplasm) (EC 3.4.16.4), encoded by JX_bin_16_GM000585.

Genes: JX_bin_16_GM000745, JX_bin_16_GM000760, JX_bin_16_GM000585, JX_bin_16_GM000959, JX_bin_16_GM001470